Citrate cycle (TCA cycle) in an organism or community that the file does not name
Subsystem of TBepi3475_SEED_model (joshamilton/Hamilton_acI_2017), a genome-scale metabolic model of an organism or community that the file does not name. It holds 11 reactions and 10 genes.
The model file names no subsystems; reactions are grouped by the subsystem or pathway that their identifiers have in BiGG, VMH, KEGG or MetaCyc, so a group may be only a fragment of its pathway.

reaction | equation | compartment | EC | gene rule | PMID
Isocitrate:NADP+ oxidoreductase (decarboxylating) | NADP + Isocitrate <-> H+ + Oxalosuccinate + NADPH | cytosol_0 | 1.1.1.42 | TBepi3475_CDS_1113 | -
Oxalosuccinate:NADP+ oxidoreductase (decarboxylating) | H+ + Oxalosuccinate -> CO2 + 2-Oxoglutarate | cytosol_0 | 1.1.1.42 | TBepi3475_CDS_1113 | -
2-Oxoglutarate:Thiamin diphosphate 2-oxidoreductase(decarboxylating | H+ + 2-Oxoglutarate + TPP -> 3-Carboxy-1-hydroxypropyl-ThPP + CO2 | cytosol_0 | 1.2.4.2 | TBepi3475_CDS_1643 or TBepi3475_CDS_1953 | -
3-Carboxy-1-hydroxypropyl-ThPP:lipoamde | Lipoamide + 3-Carboxy-1-hydroxypropyl-ThPP <-> S-Succinyldihydrolipoamide + TPP | cytosol_0 | 1.2.4.2 | TBepi3475_CDS_1643 or TBepi3475_CDS_1953 | -
succinyl-CoA:enzyme N6-(dihydrolipoyl)lysine S-succinyltransferase | Dihydrolipoamide + Succinyl-CoA <-> S-Succinyldihydrolipoamide + CoA | cytosol_0 | 2.3.1.61 | TBepi3475_CDS_1643 | -
(S)-malate:NAD+ oxidoreductase | L-Malate + NAD <-> H+ + Oxaloacetate + NADH | cytosol_0 | 1.1.1.37 | TBepi3475_CDS_1114 | -
Citrate oxaloacetate-lyase ((pro-3S)-CH2COO- -> acetyl-CoA) | Oxaloacetate + H2O + Acetyl-CoA -> Citrate + H+ + CoA | cytosol_0 | 2.3.3.1 | TBepi3475_CDS_1102 | -
citrate hydro-lyase | Citrate <-> cis-Aconitate + H2O | cytosol_0 | 4.2.1.3 | unknown gene and (TBepi3475_CDS_1570 or TBepi3475_CDS_1227) | -
isocitrate hydro-lyase | Isocitrate <-> cis-Aconitate + H2O | cytosol_0 | 4.2.1.3 | unknown gene and (TBepi3475_CDS_1570 or TBepi3475_CDS_1227) | -
(S)-Malate hydro-lyase | L-Malate <-> H2O + Fumarate | cytosol_0 | 4.2.1.2 | TBepi3475_CDS_990 | -
Succinate:CoA ligase (ADP-forming) | Succinate + ATP + CoA <-> Succinyl-CoA + Phosphate + ADP | cytosol_0 | 6.2.1.4 | TBepi3475_CDS_1168 and TBepi3475_CDS_1169 | -